AGORA2 Escherichia coli DEC6D: Histidine metabolism
Organism: Escherichia coli DEC6D
17 reactions and 19 genes.

1. 4-imidazolone-5-propanoate:oxygen oxidoreductase
   Hydrogen peroxide + Hydantoin-5-propionate <-> 4-Imidazolone-5-propanoate + H2O + O2  (cytosol)
   Genes: WP_001423111.1

2. ATP phosphoribosyltransferase, EC 2.4.2.17
   ATP + 5-Phospho-alpha-D-ribose 1-diphosphate -> Diphosphate + 1-(5-Phosphoribosyl)-ATP  (cytosol)
   Genes: 868163.3.2551_1.peg
   MetaNetX MNXR68424

3. phosphoribosyl-ATP pyrophosphatase, EC 3.6.1.31
   H2O + 1-(5-Phosphoribosyl)-ATP -> H+ + Diphosphate + 1-(5-Phosphoribosyl)-AMP  (cytosol)
   Genes: 868163.3.2558_5_4.peg
   MetaNetX MNXR4426

4. phosphoribosyl-AMP cyclohydrolase, EC 3.5.4.19
   H2O + 1-(5-Phosphoribosyl)-AMP -> 1-(5-Phosphoribosyl)-5-[(5-phosphoribosylamino)methylideneamino]imidazole-4-carboxamide  (cytosol)
   Genes: 868163.3.2558_5_4.peg
   MetaNetX MNXR4424

5. 1-(5-phosphoribosyl)-5-[(5-phosphoribosylamino)methylideneamino)imidazole-4-carboxamide isomerase, EC 5.3.1.16
   1-(5-Phosphoribosyl)-5-[(5-phosphoribosylamino)methylideneamino]imidazole-4-carboxamide <-> 5-[(5-phospho-1-deoxyribulos-1-ylamino)methylideneamino]-1-(5-phosphoribosyl)imidazole-4-carboxamide  (cytosol)
   Genes: 868163.3.2556_6.peg
   MetaNetX MNXR4439

6. Imidazole-glycerol-3-phosphate synthase, EC 2.4.2.-
   L-glutamine + 5-[(5-phospho-1-deoxyribulos-1-ylamino)methylideneamino]-1-(5-phosphoribosyl)imidazole-4-carboxamide -> 5-Amino-1-(5-Phospho-D-ribosyl)imidazole-4-carboxamide + D-erythro-1-(Imidazol-4-yl)glycerol 3-phosphate + L-glutamate + H+  (cytosol)
   Genes: 868163.3.2555_7.peg
   MetaNetX MNXR31741

7. imidazoleglycerol-phosphate dehydratase, EC 4.2.1.19
   D-erythro-1-(Imidazol-4-yl)glycerol 3-phosphate -> H2O + 3-(Imidazol-4-yl)-2-oxopropyl phosphate  (cytosol)
   Genes: 868163.3.2554_11_8.peg
   MetaNetX MNXR3090

8. Histidinol-phosphate aminotransferase (EC 2.6.1.9)
   2-Oxoglutarate + L-Histidinol phosphate <-> L-glutamate + 3-(Imidazol-4-yl)-2-oxopropyl phosphate  (cytosol)
   Genes: 868163.3.2553_9.peg
   MetaNetX MNXR31722

9. formimidoylglutamase, EC 3.5.3.8
   N-Formimidoyl-L-glutamate + H2O + H+ -> Formamide + L-glutamate  (cytosol)
   Genes: BC03_RS01775
   MetaNetX MNXR33152

10. histidinol-phosphatase, EC 3.1.3.15
   H2O + L-Histidinol phosphate -> L-Histidinol + phosphate  (cytosol)
   Genes: 868163.3.2554_11_8.peg
   MetaNetX MNXR2969

11. histidinol dehydrogenase, EC 1.1.1.23
   H2O + L-Histidinol + 2 NAD+ -> 3 H+ + L-histidine + 2 NADH  (cytosol)
   Genes: 868163.3.2552_15.peg
   MetaNetX MNXR2968

12. Histidine Decarboxylase, EC 4.1.1.22, 4.1.1.28
   H+ + L-histidine -> CO2 + Histamine  (cytosol)
   Genes: BC03_RS02025 or WP_001005586.1
   Rhea 20843; KEGG R01167; MetaNetX MNXR100581

13. L-histidinol:NAD+ oxidoreductase
   L-Histidinol + NAD+ <-> H+ + L-Histidinal + NADH  (cytosol)
   Genes: (BC03_RS11265 or WP_001299913.1) or (WP_001299913.1 or BC03_RS11265)
   MetaNetX MNXR58251

14. L-histidinal:NAD+ oxidoreductase
   H2O + L-Histidinal + NAD+ -> 2 H+ + L-histidine + NADH  (cytosol)
   Genes: (WP_001299913.1 or BC03_RS11265) or (WP_001299913.1 or BC03_RS11265)
   MetaNetX MNXR59227

15. Imidazole Acetaldeyde Dehydrogenase, EC 1.2.1.3
   H2O + imidazole-4-acetaldehyde + NAD+ -> 2 H+ + imidazol-4-ylacetate + NADH  (cytosol)
   Genes: WP_000183980.1 or WP_000275044.1 or WP_000048641.1
   Rhea 31062; KEGG R04065; MetaNetX MNXR95745

16. iad[c] amidohydrolase, EC 3.5.1.4
   H2O + Indole-3-acetamide -> indole-3-acetate + Ammonium  (cytosol)
   Genes: BC03_RS20420 or BC03_RS26215
   MetaNetX MNXR81679

17. N-Formyl-L-aspartate amidohydrolase
   H2O + N-Formyl-L-aspartate <-> L-aspartate + Formate  (cytosol)
   Genes: BC03_RS12930

Genes: WP_001423111.1, 868163.3.2551_1.peg, BC03_RS01775, BC03_RS02025, WP_001005586.1, 868163.3.2552_15.peg, BC03_RS11265, WP_001299913.1, 868163.3.2554_11_8.peg, 868163.3.2553_9.peg, 868163.3.2555_7.peg, WP_000183980.1, WP_000275044.1, WP_000048641.1, BC03_RS20420, BC03_RS26215, BC03_RS12930, 868163.3.2558_5_4.peg, 868163.3.2556_6.peg